A KEGG organism pathway
Organism: Ruegeria sp. THAF33 (Prokaryotes > Bacteria > Alphaproteobacteria > Ruegeria)
Genes are placed on KEGG's reference pathway by orthology. The organism may not use every step.

Reaction sequence 1
Step 1: Nitrate => Nitrite. Nitrite + Acceptor + H2O <=> Nitrate + Reduced acceptor (R00798, EC 1.7.99.-). Catalysed by assimilatory nitrate reductase catalytic subunit: nasA (FIU92_12240); nitrate reductase (cytochrome): napA (FIU92_19715); nitrate reductase (cytochrome), electron transfer subunit: napB (FIU92_19730).
Alternative to step 1: Nitrate => Nitrite. 2 Ferrocytochrome + Nitrate <=> 2 Ferricytochrome + Nitrite + H2O (R03071, EC 1.9.6.1). Catalysed by nitrate reductase (cytochrome): napA.
Step 2: Nitrite => Nitric oxide. Nitric oxide + H2O + Ferricytochrome c <=> Nitrite + Ferrocytochrome c + H+ (R00783, EC 1.7.2.1). Catalysed by nitrite reductase (NO-forming) / hydroxylamine reductase: nirS1 (FIU92_19605). Alternatively: Nitric oxide + H2O + Oxidized azurin <=> Nitrite + Reduced azurin + H+ (R00785, EC 1.7.2.1). Catalysed by nitrite reductase (NO-forming) / hydroxylamine reductase: nirS1.
Step 3: Nitric oxide => Nitrous oxide. 2 Nitric oxide + 2 Ferrocytochrome c + 2 H+ <=> Nitrous oxide + 2 Ferricytochrome c + H2O (R00294, EC 1.7.2.5). Catalysed by nitric oxide reductase subunit C: norC (FIU92_19590); nitric oxide reductase subunit B: norB (FIU92_19585).
Step 4: Nitrous oxide => Nitrogen. Nitrogen + 2 Ferricytochrome c + H2O <=> Nitrous oxide + 2 Ferrocytochrome c + 2 H+ (R02804, EC 1.7.2.4). Catalysed by nitrous-oxide reductase: nosZ (FIU92_19675).

Further reactions
Nitrite => Ammonia. Ammonia + 3 NAD+ + 2 H2O <=> Nitrite + 3 NADH + 3 H+ (R00787, EC 1.7.1.4). Catalysed by nitrite reductase [NAD(P)H] small subunit: nasE (FIU92_12235); nitrite reductase [NAD(P)H] large subunit: nasD (FIU92_12230).

The pathway described above: Nitrogen cycle - Ruegeria sp. THAF33
KEGG pathway rut01310
Class: Pathway map

Modules complete in this genome
Denitrification, nitrate => nitrogen (M00529)
Assimilatory nitrate reduction, nitrate => ammonia (M00531)
